One subsystem of AGORA2 Thermus scotoductus DSM 8553, a genome-scale metabolic model of Thermus scotoductus DSM 8553, version 2.01: 9 reactions and 10 genes.

1. Acetyl Coenzyme A C-Acetyltransferase, EC 2.3.1.9
   2 Acetyl-CoA ⇌ Acetoacetyl-CoA + CoA  (cytosol)
   Genes: (F604_RS0110600 or F604_RS0101950 or F604_RS0102100) or (F604_RS0101950 or F604_RS0102100 or F604_RS0110600)

2. anthranilate synthase, EC 4.1.3.27
   chorismate + L-glutamine → anthranilate + L-glutamate + H+ + Pyruvate  (cytosol)
   Genes: trpE and F604_RS0105285

3. anthranilate phosphoribosyltransferase, EC 2.4.2.18
   anthranilate + 5-Phospho-alpha-D-ribose 1-diphosphate → Diphosphate + N-(5-Phospho-D-ribosyl)anthranilate  (cytosol)
   Genes: trpD

4. phosphoribosylanthranilate isomerase, EC 5.3.1.24
   N-(5-Phospho-D-ribosyl)anthranilate ⇌ 1-(2-Carboxyphenylamino)-1-deoxy-D-ribulose 5-phosphate  (cytosol)
   Genes: F604_RS0105970

5. indole-3-glycerol-phosphate synthase, EC 4.1.1.48
   1-(2-Carboxyphenylamino)-1-deoxy-D-ribulose 5-phosphate + H+ → C-(3-Indolyl)-glycerol 3-phosphate + CO2 + H2O  (cytosol)
   Genes: trpC

6. tryptophan synthase (indoleglycerol phosphate), EC 4.2.1.20
   C-(3-Indolyl)-glycerol 3-phosphate + L-serine → Glyceraldehyde 3-phosphate + H2O + L-tryptophan  (cytosol)
   Genes: trpB and trpA

7. (1S,2R)-1-C-(indol-3-yl)glycerol 3-phosphate, EC 4.2.1.20
   C-(3-Indolyl)-glycerol 3-phosphate ⇌ Glyceraldehyde 3-phosphate + Indole  (cytosol)
   Genes: trpA and trpB

8. tryptophan synthase (indole), EC 4.2.1.122, 4.2.1.20
   Indole + L-serine → H2O + L-tryptophan  (cytosol)
   Genes: trpA and trpB

9. anthranilate synthase 2, EC 4.1.3.27
   chorismate + Ammonium → anthranilate + H2O + H+ + Pyruvate  (cytosol)
   Genes: F604_RS0105285 and trpE

Genes: F604_RS0110600, F604_RS0101950, F604_RS0102100, trpD, trpE, F604_RS0105285, trpC, F604_RS0105970, trpB, trpA

Subsystem: Tryptophan metabolism